Generic genome-scale metabolic model of Homo sapiens (QuantitativeBiology/ai-hackathon-humangem): Fatty acid oxidation (part 3 of 3)
Organism: Homo sapiens
437 reactions and 70 genes.

- 3(S)-hydroxy-docosa-7,10,13,16,19-all-cis-pentaenoyl-CoA <-> 2-trans-7,10,13,16,19-all-cis-docosahexaenoyl-CoA + H2O in the endoplasmic reticulum. ELOVL fatty acid elongase (EC 1.2.1.48), encoded by ELOVL1. PMID 10970790.
- 2-trans-7,10,13,16,19-all-cis-docosahexaenoyl-CoA + H+ + NADPH <-> (7Z,10Z,13Z,16Z,19Z)-docosapentaenoyl-CoA + NADP+ in the endoplasmic reticulum. ELOVL fatty acid elongase (2-trans-7,10,13,16,19-all-cis-docosahexaenoyl-CoA) (EC 1.14.11.18), encoded by ELOVL1. PMID 10970790.
- (7Z,10Z,13Z,16Z,19Z)-docosapentaenoyl-CoA + H+ + malonyl-CoA -> 3-oxo-all-cis-6,9,12,15,18-tetracosapentaenoyl-CoA + CO2 + CoA in the endoplasmic reticulum. 3-hydroxyacyl-CoA dehydrogenase ((7Z,10Z,13Z,16Z,19Z)-docosapentaenoyl-CoA) (EC 1.1.1.35), encoded by ELOVL5 or ELOVL1 or ELOVL6 or ELOVL2. PMID 10970790. MetaNetX MNXR103801.
- 3-oxo-all-cis-6,9,12,15,18-tetracosapentaenoyl-CoA + H+ + NADPH <-> 3(S)-hydroxy-tetracosa-9,12,15,18,21-all-cis-pentaenoyl-CoA + NADP+ in the endoplasmic reticulum. ELOVL fatty acid elongase (3-oxo-all-cis-6,9,12,15,18-tetracosapentaenoyl-CoA) (EC 1.3.3.6), encoded by ELOVL1. PMID 10970790. MetaNetX MNXR103802.
- 3(S)-hydroxy-tetracosa-9,12,15,18,21-all-cis-pentaenoyl-CoA <-> 2-trans-9,12,15,18,21-all-cis-tetracosahexaenoyl-CoA + H2O in the endoplasmic reticulum. ELOVL fatty acid elongase (EC 4.2.1.17), encoded by ELOVL1. PMID 10970790.
- 2-trans-9,12,15,18,21-all-cis-tetracosahexaenoyl-CoA + H+ + NADPH <-> (9Z,12Z,15Z,18Z,21Z)-tetracosapentaenoyl-CoA + NADP+ in the endoplasmic reticulum. ELOVL fatty acid elongase (2-trans-9,12,15,18,21-all-cis-tetracosahexaenoyl-CoA) (EC 2.3.1.199), encoded by ELOVL1. PMID 10970790.
- (4Z,7Z,10Z,13Z,16Z,19Z)-docosahexaenoyl-CoA + 3 H+ + NADPH <-> (7Z,10Z,13Z,16Z)-docosatetraenoyl-CoA + NADP+ in the cytosol. (4Z,7Z,10Z,13Z,16Z,19Z)-docosahexaenoyl-CoA reduction, no gene assigned. PMID 10970790. MetaNetX MNXR206633.
- (7Z,10Z,13Z,16Z)-docosatetraenoyl-CoA + malonyl-CoA -> 3-oxo-all-cis-6,9,12,15,18-tetracosapentaenoyl-CoA + CO2 + CoA + H+ in the cytosol. ELOVL fatty acid elongase ((7Z,10Z,13Z,16Z)-docosatetraenoyl-CoA) (EC 2.3.1.199), encoded by ELOVL5 or ELOVL4 or ELOVL6 or ELOVL2. PMID 10970790.
- (4Z,7Z,10Z,13Z,16Z,19Z)-docosahexaenoyl-CoA + 3 H+ + NADPH <-> (7Z,10Z,13Z,16Z)-docosatetraenoyl-CoA + NADP+ in the endoplasmic reticulum. ELOVL fatty acid elongase ((4Z,7Z,10Z,13Z,16Z,19Z)-docosahexaenoyl-CoA) (EC 2.3.1.199), encoded by ELOVL1. PMID 10970790. MetaNetX MNXR206633.
- (7Z,10Z,13Z,16Z)-docosatetraenoyl-CoA + malonyl-CoA -> 3-oxo-all-cis-6,9,12,15,18-tetracosapentaenoyl-CoA + CO2 + CoA + H+ in the endoplasmic reticulum. ELOVL fatty acid elongase ((7Z,10Z,13Z,16Z)...) (EC 1.1.1.50), encoded by ELOVL5 or ELOVL1 or ELOVL6 or ELOVL2. PMID 10970790.
- arachidonoyl-CoA + H+ + malonyl-CoA -> 3-oxo-docosa-7,10,13,16-all-cis-tetraenoyl-CoA + CO2 + CoA in the endoplasmic reticulum. 3beta-hydroxy-Delta(5)-steroid dehydrogenase (arachidonyl-CoA) (EC 1.1.1.145), encoded by ELOVL5 or ELOVL1 or ELOVL6 or ELOVL2. PMID 10970790.
- 3-oxo-docosa-7,10,13,16-all-cis-tetraenoyl-CoA + H+ + NADPH <-> 3(S)-hydroxy-docosa-7,10,13,16-all-cis-tetraenoyl-CoA + NADP+ in the endoplasmic reticulum. ELOVL fatty acid elongase (3-oxo-docosa-7,10,13,16-all-cis-tetraenoyl-CoA) (EC 2.3.1.199), encoded by ELOVL1. PMID 10970790.
- 3(S)-hydroxy-docosa-7,10,13,16-all-cis-tetraenoyl-CoA <-> (2E,7Z,10Z,13Z,16Z)-docosapentaenoyl-CoA + H2O in the endoplasmic reticulum. ELOVL fatty acid elongase (EC 2.3.1.199), encoded by ELOVL1. PMID 10970790.
- H+ + linoleoyl-CoA + malonyl-CoA -> 3-oxoeicosa-cis,cis-11,14-dienoyl-CoA + CO2 + CoA in the endoplasmic reticulum. ELOVL fatty acid elongase (linoleoyl-CoA) (EC 2.3.1.199), encoded by ELOVL5 or ELOVL1 or ELOVL6 or ELOVL2. PMID 10970790.
- 3-oxoeicosa-cis,cis-11,14-dienoyl-CoA + H+ + NADPH <-> (3S)-hydroxy-eicosa-cis,cis-11,14-dienoyl-CoA + NADP+ in the endoplasmic reticulum. ELOVL fatty acid elongase (3-oxoeicosa-cis,cis-11,14-dienoyl-CoA) (EC 2.3.1.199), encoded by ELOVL1. PMID 10970790.
- (3S)-hydroxy-eicosa-cis,cis-11,14-dienoyl-CoA <-> H2O + trans,cis,cis-2,11,14-eicosatrienoyl-CoA in the endoplasmic reticulum. ELOVL fatty acid elongase ((3S)-hydroxy-eicosa-cis,cis-11,14-dienoyl-CoA) (EC 2.3.1.199), encoded by ELOVL1. PMID 10970790.
- H+ + NADPH + trans,cis,cis-2,11,14-eicosatrienoyl-CoA <-> (11Z,14Z)-eicosadienoyl-CoA + NADP+ in the endoplasmic reticulum. ELOVL fatty acid elongase (trans,cis,cis-2,11,14-eicosatrienoyl-CoA) (EC 2.3.1.199), encoded by ELOVL1. PMID 10970790.
- 3alpha,7alpha,12alpha-trihydroxy-5beta-cholest-24-enoyl-CoA + H2O <-> 24(R),25(R)-varanoyl-CoA in the peroxisome. enoyl-CoA hydratase (EC 4.2.1.17), encoded by EHHADH. PMID 10709654.
- NAD+ + 24(R),25(R)-varanoyl-CoA <-> 3alpha,7alpha,12alpha-trihydroxy-5beta-24-oxocholestanoyl-CoA + H+ + NADH in the peroxisome. 3-hydroxyacyl-CoA dehydrogenase (EC 1.1.1.35), encoded by EHHADH or HSD17B4. PMID 10709654. MetaNetX MNXR103850.
- NAD+ + 24(R),25(R)-varanoyl-CoA <-> 3alpha,7alpha,12alpha-trihydroxy-5beta-24-oxocholestanoyl-CoA + H+ + NADH in the cytosol. 3-hydroxyacyl-CoA dehydrogenase (EC 1.1.1.35), no gene assigned. PMID 10709654. MetaNetX MNXR103850.
- FAD + cis-6-dodecenoyl-CoA -> FADH2 + trans,cis-lauro-2,6-dienoyl-CoA in the peroxisome. acyl-CoA oxidase (EC 1.3.3.6), encoded by ACOX3 or ACOX1 or ACOX2. PMID 11356164, 7775433.
- 4-cis-decenoyl-CoA + O2 -> H2O2 + 2-trans-4-cis-decadienoyl-CoA in the mitochondria. acyl-CoA oxidase (EC 1.3.3.6), encoded by ACOX1. PMID 11356164, 7775433.
- H+ + NADPH + 2-trans-4-cis-decadienoyl-CoA -> NADP+ + trans-3-decenoyl-CoA in the mitochondria. Reduction (C10:2->C10:1), Mitochondrial (EC 1.3.1.124), encoded by DECR1. PMID 7818482.
- tiglyl-CoA [mitochondria] <-> tiglyl-CoA [cytosol]. transport of 2-methylcrotonoyl-CoA into cytosol, encoded by DBI. PMID 20511713, 11859412, 16908521, 8001684. MetaNetX MNXR190424.
- (R)-3-hydroxybutanoyl-CoA [mitochondria] <-> (R)-3-hydroxybutanoyl-CoA [cytosol]. transport of (R)-3-hydroxybutanoyl-CoA into cytosol, encoded by DBI. PMID 20511713, 11859412, 16908521, 8001684. MetaNetX MNXR94892.
- decanoic acid [cytosol] <-> decanoic acid [endoplasmic reticulum]. Transport of Decanoate (N-C10:0) into the E.R. by Diffusion, no gene assigned. PMID 20086080, 16829065, 19801636, 10446294. MetaNetX MNXR97181.
- decanoic acid + H+ + NADPH + O2 -> H2O + NADP+ + 10-hydroxydecanoic acid in the endoplasmic reticulum. Fatty Acid Omega Oxidation (Mc10->W-Ohmc10), Endoplasmatic Reticulum (EC 1.14.14.-), encoded by CYP4F2 and CYP4F3. PMID 8596483. MetaNetX MNXR99380.
- 10-hydroxydecanoic acid [endoplasmic reticulum] <-> 10-hydroxydecanoic acid [cytosol]. Transport of W-Hydroxydecanoic Acid by Diffusion, no gene assigned. PMID 10331655, 11478366. MetaNetX MNXR102185.
- H2O + 2 NAD+ + 10-hydroxydecanoic acid -> 3 H+ + 2 NADH + sebacic acid in the cytosol. Fatty Acid Omega Oxidation (W-Ohmc10->Dc10), encoded by ALDH3A2 and ADH5. MetaNetX MNXR99381.
- ATP + CoA + sebacic acid -> AMP + PPi + sebacoyl-CoA in the cytosol. Activation of Sebacic Acidd, no gene assigned. PMID 16103133. Rhea 40287; MetaNetX MNXR104305.
- sebacic acid [peroxisome] <-> sebacic acid [cytosol]. Transport of Sebacic Acid into Cytosol (Diffusion), encoded by PXMP2. PMID 20086080, 16829065, 19801636, 10446294, 19352492. MetaNetX MNXR104306. PXMP2 forms a non-selective pore in the peroxisomal membrane; Pxmp2-/- mice keep part of this permeability (PMID:19352492)
- ATP [cytosol] + cis-erucic acid [extracellular] + CoA [cytosol] -> AMP [cytosol] + PPi [cytosol] + 13-docosenoyl-CoA [cytosol]. Absorption Or Uptake of 13-Docosenoic Acid into Cells, encoded by SLC27A5 or SLC27A6 or SLC27A1 or SLC27A2 or SLC27A3 or SLC27A4. PMID 16868315, 17901542, 16357361, 17495600.
- behenic acid [cytosol] <-> behenic acid [endoplasmic reticulum]. Transport of Docosanoic Acid by Diffusion, no gene assigned. PMID 10331655, 11478365. MetaNetX MNXR97682.
- behenic acid + 2 H+ + 3 NADPH + 3 O2 -> 4 H2O + 3 NADP+ + docosanedioic acid in the endoplasmic reticulum. Fatty Acid Omega Oxidation by Hydroxylases (C22->C22Dc), Endoplasmatic Reticulum (EC 1.14.14.-), encoded by CYP4F2 and CYP4F3. PMID 15716582, 19783438. MetaNetX MNXR157397.
- docosanedioic acid [endoplasmic reticulum] <-> docosanedioic acid [cytosol]. Transport of Docosanedioic Acid by Diffusion, no gene assigned. PMID 10331655, 11478366. MetaNetX MNXR155973.
- docosanedioic acid [cytosol] <-> docosanedioic acid [extracellular]. Excretion of Docosanedioic Acid, no gene assigned. PMID 15716582. MetaNetX MNXR155973.
- behenic acid + H+ + NADPH + O2 -> H2O + NADP+ + 22-hydroxydocosanoic acid in the endoplasmic reticulum. Fatty Acid Omega Oxidation (C22->W-Ohc22), Endoplasmatic Reticulum (EC 1.14.14.-), encoded by CYP4F2 and CYP4F3. PMID 15716582, 19783438. KEGG R09454; MetaNetX MNXR112877.
- 22-hydroxydocosanoic acid [endoplasmic reticulum] <-> 22-hydroxydocosanoic acid [cytosol]. Transport of W-Hydroxydocosanoic Acid by Diffusion, no gene assigned. PMID 10331655, 11478366. MetaNetX MNXR160177.
- H2O + 2 NAD+ + 22-hydroxydocosanoic acid -> 3 H+ + 2 NADH + docosanedioic acid in the cytosol. Fatty Acid Omega Oxidation (W-Ohc22->C22Dc), encoded by ALDH3A2 and ADH5. PMID 15716582. MetaNetX MNXR157417.
- (2E)-decenoyl-CoA + CoA + H2O + NAD+ -> acetyl-CoA + H+ + NADH + octanoyl-CoA in the peroxisome. Fatty Acid Beta Oxidation (C10:1->C8:0), Peroxisomal, encoded by ACAA1 and EHHADH and HSD17B4. PMID 20558530. MetaNetX MNXR157316.
- (2E)-dodecenoyl-CoA + CoA + H2O + NAD+ -> acetyl-CoA + decanoyl-CoA + H+ + NADH in the peroxisome. Fatty Acid Beta Xoidation (C12:1->C10), Peroxisomal, encoded by ACAA1 and EHHADH and HSD17B4. PMID 10709653, 11296696, 11330072, 16766224. MetaNetX MNXR157327.
- CoA + FAD + H2O + NAD+ + palmitoyl-CoA -> acetyl-CoA + FADH2 + H+ + myristoyl-CoA + NADH in the mitochondria. Fatty Acid Beta Oxidation (C16->C14), Mitochondrial, encoded by ACADVL and HADHA and HADHB. PMID 20195903, 20490924, 17143551. MetaNetX MNXR99295.
- 6 CoA + 6 FAD + 6 H2O + myristoyl-CoA + 6 NAD+ -> 7 acetyl-CoA + 6 FADH2 + 6 H+ + 6 NADH in the mitochondria. Beta Oxidation of Long Chain Fatty Acid (EC 1.3.8.7), encoded by ACADM or ACADS. PMID 2565344. MetaNetX MNXR99281.
- myristoyl-CoA + NADP+ <-> (2E)-tetradecenoyl-CoA + H+ + NADPH in the mitochondria. trans-tetradec-2-enoyl-CoA reductase (EC 1.3.1.38), encoded by MECR. PMID 12654921. Rhea 44968; KEGG R03989; MetaNetX MNXR105364.
- CoA + FAD + H2O + myristoyl-CoA + NAD+ -> acetyl-CoA + FADH2 + H+ + lauroyl-CoA + NADH in the mitochondria. Fatty Acid Beta Oxidation (C14->C12), Mitochondrial, encoded by ACADVL and HADHA and HADHB. PMID 20195903, 20490924, 17143551. MetaNetX MNXR99282.
- lauroyl-CoA + NADP+ <-> (2E)-dodecenoyl-CoA + H+ + NADPH in the mitochondria. trans-dodec-2-enoyl-CoA reductase (EC 1.3.1.38), encoded by MECR. PMID 12654921. Rhea 44964; KEGG R03856; MetaNetX MNXR190551.
- CoA + FAD + H2O + lauroyl-CoA + NAD+ -> acetyl-CoA + decanoyl-CoA + FADH2 + H+ + NADH in the mitochondria. Fatty Acid Beta Oxidation (C12->C10), Mitochondrial, encoded by ACADM and ECHS1 and HADH and ACAA2. PMID 20195903, 20490924, 17143551. MetaNetX MNXR99273.
- decanoyl-CoA + NADP+ <-> (2E)-decenoyl-CoA + H+ + NADPH in the mitochondria. trans-dec-2-enoyl-CoA reductase (EC 1.3.1.38), encoded by MECR. PMID 12654921. Rhea 44963, 44960; KEGG R04753; MetaNetX MNXR148962.
- FAD + H2O + lauroyl-CoA -> (S)-3-hydroxydodecanoyl-CoA + FADH2 in the mitochondria. Fatty Acid Beta Oxidation (C12->Ohc12), Mitochondrial, encoded by ACADM and ECHS1. PMID 1730577. MetaNetX MNXR157331.
- (S)-3-hydroxydodecanoyl-CoA [mitochondria] <-> (S)-3-hydroxydodecanoyl-CoA [cytosol]. diazepam binding inhibitor, acyl-CoA binding protein, encoded by DBI. PMID 20511713, 11859412, 16908521, 8001684. MetaNetX MNXR188225.
- FAD + H2O + myristoyl-CoA -> (S)-3-hydroxytetradecanoyl-CoA + FADH2 in the mitochondria. Fatty Acid Beta Oxidation (C14->C14Oh), Mitochondrial, encoded by ACADVL and HADHA. PMID 11427448. MetaNetX MNXR157344.
- (S)-3-hydroxytetradecanoyl-CoA [mitochondria] <-> (S)-3-hydroxytetradecanoyl-CoA [cytosol]. diazepam binding inhibitor, acyl-CoA binding protein, encoded by DBI. PMID 20511713, 11859412, 16908521, 8001684. MetaNetX MNXR188243.
- FAD + H2O + palmitoyl-CoA -> FADH2 + 3-hydroxyhexadecanoyl-CoA in the mitochondria. Fatty Acid Beta Oxidation (C16->C16Oh), Mitochondrial, encoded by ACADVL and HADHA. PMID 9510849, 10657369. MetaNetX MNXR204766.
- 3-hydroxyhexadecanoyl-CoA [mitochondria] <-> 3-hydroxyhexadecanoyl-CoA [cytosol]. Transport of 3-Hydroxyhexadecanoylcoa from Mitochondria into the Cytosol, encoded by DBI. PMID 20511713, 11859412, 16908521, 8001684. MetaNetX MNXR188228.
- H+ + NADPH + O2 + palmitate -> 16-hydroxyhexadecanoic acid + H2O + NADP+ in the endoplasmic reticulum. Fatty Acid Omega Oxidation (C16->W-Ohc16), Endoplasmatic Reticulum (EC 1.14.14.-), encoded by CYP4F2 and CYP4F3. PMID 4703570, 9827430, 15060085. MetaNetX MNXR99233.
- 16-hydroxyhexadecanoic acid [endoplasmic reticulum] <-> 16-hydroxyhexadecanoic acid [cytosol]. Transport of W-Hydroxypalmitic Acid by Diffusion, no gene assigned. PMID 10331655, 11478366. MetaNetX MNXR105220.
- 16-hydroxyhexadecanoic acid + H2O + 2 NAD+ -> 3 H+ + 2 NADH + Hexadecanediocacid in the cytosol. Fatty Acid Omega Oxidation (W-Ohc16->C16Dc), encoded by ALDH3A2 and ADH5. PMID 15060085, 4062873. MetaNetX MNXR157416.
- Hexadecanediocacid [cytosol] <-> Hexadecanediocacid [endoplasmic reticulum]. Transport of Hexadecanedioc Acid by Diffusion, no gene assigned. PMID 10331655, 11478366. MetaNetX MNXR156818.
- ATP + CoA + Hexadecanediocacid -> AMP + PPi + hexadecanedioyl-CoA in the endoplasmic reticulum. Fatty Acid Activation (C16Dc), Endoplasmatic Reticulum (EC 6.2.1.3), encoded by ACSL5. PMID 15060085, 4062873. Rhea 40295; MetaNetX MNXR190350.
- hexadecanedioyl-CoA [endoplasmic reticulum] <-> hexadecanedioyl-CoA [cytosol]. Transport of Hexadecanedioyl Coa, encoded by DBI. PMID 20511713, 11859412, 16908521, 8001684. MetaNetX MNXR158156.
- hexadecanedioyl-CoA [endoplasmic reticulum] -> hexadecanedioyl-CoA [peroxisome]. Transport of Hexadecanedioyl Coa, encoded by DBI. PMID 20511713, 11859412, 16908521, 8001684. MetaNetX MNXR158156.
- CoA + FAD + H2O + NAD+ + hexadecanedioyl-CoA -> acetyl-CoA + FADH2 + H+ + NADH + tetradecanedioyl-CoA in the peroxisome. Fatty Acid Beta Oxidation (C16Dc->C14Dc), Peroxisomal, encoded by ACAA1 and EHHADH and HSD17B4 and ACOX1. PMID 15060085, 9827430.
- CoA + FAD + H2O + NAD+ + tetradecanedioyl-CoA -> acetyl-CoA + FADH2 + H+ + NADH + dodecanedioyl-CoA in the peroxisome. Fatty Acid Beta Oxidation (C14Dc->C12Dc), Peroxisomal, encoded by ACAA1 and EHHADH and HSD17B4 and ACOX1. PMID 15060085, 9827430, 12651823.
- H2O + dodecanedioyl-CoA -> CoA + H+ + dodecanedioic acid in the peroxisome. Thioesterification of dodecanedioyl-CoA for Release into Cytosol (EC 3.1.2.-), encoded by ACOT8. PMID 15007068, 18538142, 16141203. Rhea 40595; MetaNetX MNXR190356.
- dodecanedioic acid [peroxisome] <-> dodecanedioic acid [cytosol]. Transport of dodecanedioic acid by Diffusion, encoded by PXMP2. PMID 20086080, 16829065, 19801636, 10446294, 19352492. MetaNetX MNXR154976. PXMP2 forms a non-selective pore in the peroxisomal membrane; Pxmp2-/- mice keep part of this permeability (PMID:19352492)
- ATP + CoA + dodecanedioic acid -> AMP + PPi + dodecanedioyl-CoA in the cytosol. Activation of dodecanedioic acid, no gene assigned. PMID 16103133. Rhea 40239; MetaNetX MNXR190346.
- CoA + FAD + H2O + NAD+ + dodecanedioyl-CoA -> acetyl-CoA + FADH2 + H+ + NADH + sebacoyl-CoA in the peroxisome. Fatty Acid Beta Oxidation (C12Dc->C10Dc), Peroxisomal, encoded by ACAA1 and EHHADH and HSD17B4 and ACOX1. PMID 15060085, 9827430, 20543534.
- CoA + FAD + H2O + NAD+ + sebacoyl-CoA -> acetyl-CoA + FADH2 + H+ + NADH + suberyl-CoA in the peroxisome. Fatty Acid Beta Oxidation (C10Dc->C8Dc), encoded by ACAA1 and EHHADH and HSD17B4 and ACOX1. PMID 15060085, 9827430.
- CoA + FAD + H2O + NAD+ + suberyl-CoA -> acetyl-CoA + FADH2 + H+ + NADH + adipoyl-CoA in the peroxisome. Fatty Acid Beta Oxidation (C8Dc->C6Dc), Peroxisomal, encoded by ACAA1 and EHHADH and HSD17B4 and ACOX1. PMID 15060085, 9827430.
- L-carnitine + adipoyl-CoA <-> CoA + Adipoyl Carnitine in the peroxisome. Production of Adipoyl Carnitine (EC 2.3.1.137), encoded by CROT. PMID 15060085, 18264800, 20560540. MetaNetX MNXR95475.
- H2O + adipoyl-CoA -> CoA + H+ + adipic acid in the peroxisome. Thioesterification of adipoyl-CoA for Release into Cytosol (EC 3.1.2.-), encoded by ACOT8. PMID 15007068, 18538142, 16141203. Rhea 40583; MetaNetX MNXR190603.
- adipic acid [peroxisome] <-> adipic acid [cytosol]. Transport into Cytosol (Diffusion), encoded by PXMP2. PMID 20086080, 16829065, 19801636, 10446294, 19352492. MetaNetX MNXR95474. PXMP2 forms a non-selective pore in the peroxisomal membrane; Pxmp2-/- mice keep part of this permeability (PMID:19352492)
- ATP + CoA + adipic acid -> AMP + PPi + adipoyl-CoA in the cytosol. Activation of adipic acid for Formation of Adipoyl Carnitine, no gene assigned. PMID 16103133. KEGG R06944; MetaNetX MNXR190601.
- CoA + FAD + H2O + NAD+ + adipoyl-CoA -> acetyl-CoA + FADH2 + H+ + NADH + succinyl-CoA in the peroxisome. Fatty Acid Beta Oxidation (C6Dc->C4Dc), Peroxisomal, encoded by (ACOX1 or ACOX3) and (EHHADH or HSD17B4) and (ACAA1 or SCP2). PMID 15060085, 9827430.
- L-carnitine + succinyl-CoA <-> CoA + Succinyl Carnitine in the peroxisome. Production of Succinyl Carnitine (EC 2.3.1.137), encoded by CROT. PMID 15060085, 18264800, 20560540. MetaNetX MNXR104616.
- H2O + succinyl-CoA -> CoA + H+ + succinate in the peroxisome. thioesterification of succinyl-CoA for release into cytosol (EC 3.1.2.-), encoded by ACOT8 or ACOT4. PMID 15007068, 18538142, 16141203. Rhea 11517, 11516; KEGG R00407; MetaNetX MNXR188876.
- FAD + H2O + adipoyl-CoA -> FADH2 + 3-hydroxy-adipoyl-CoA in the peroxisome. Formation of 3-Hydroxy-Adipoyl Coa (EC 1.3.3.6, 4.2.1.17), encoded by (EHHADH and ACOX1) or (ECH1 and ACOX1). PMID 2739576. https://www.springer.com/gp/book/9789400957800
- H2O + 3-hydroxy-adipoyl-CoA -> CoA + H+ + 3-Hydroxy-Adipate in the peroxisome. Formation of 3-Hydroxy-Adipate, no gene assigned. PMID 2739576. https://www.springer.com/gp/book/9789400957800
- H2O + suberyl-CoA -> CoA + H+ + suberic acid in the peroxisome. Thioesterification of suberyl-CoA for Release into Cytosol (EC 3.1.2.-), encoded by ACOT8. PMID 15007068, 18538142, 16141203. Rhea 40587; MetaNetX MNXR188828.
- suberic acid [peroxisome] <-> suberic acid [cytosol]. Transport of suberic acid into Cytosol (Diffusion), encoded by PXMP2. PMID 20086080, 16829065, 19801636, 10446294, 19352492. MetaNetX MNXR104609. PXMP2 forms a non-selective pore in the peroxisomal membrane; Pxmp2-/- mice keep part of this permeability (PMID:19352492)
- ATP + CoA + suberic acid -> AMP + PPi + suberyl-CoA in the cytosol. Activation of suberic acid for Formation of Suberyl Carnitine, no gene assigned. PMID 16103133. Rhea 49600; MetaNetX MNXR188874.
- L-carnitine + suberyl-CoA <-> CoA + Suberyl Carnitine in the peroxisome. Production of Suberyl Carnitine (EC 2.3.1.137), encoded by CROT. PMID 15060085, 18264800, 20560540. MetaNetX MNXR96430.
- FAD + H2O + suberyl-CoA -> FADH2 + 3-hydoxy-suberyl-CoA in the peroxisome. Formation of 3-Hydoxy-Suberyl Coa (EC 1.3.3.6, 4.2.1.17), encoded by (ACOX1 or ACOX3) and (EHHADH or HSD17B4).
- H2O + 3-hydoxy-suberyl-CoA -> CoA + H+ + 3-hydoxy-suberic acid in the peroxisome. Formation of 3-hydoxy-suberic acid, no gene assigned.
- L-carnitine + sebacoyl-CoA <-> CoA + Sebacoyl Carnitine in the peroxisome. Production of Sebacoyl Carnitine (EC 2.3.1.137), encoded by CROT. PMID 15060085, 18264800, 20560540. MetaNetX MNXR96375.
- H2O + sebacoyl-CoA -> CoA + H+ + sebacic acid in the peroxisome. Thioesterification of Sebacoylcoa for Release into Cytosol (EC 3.1.2.-), encoded by ACOT8. PMID 15007068, 18538142, 16141203. Rhea 40591; MetaNetX MNXR104307.
- FAD + H2O + sebacoyl-CoA -> FADH2 + 3-hydroxy-sebacoyl-CoA in the peroxisome. Formation of 3-Hydroxy-Sebacoyl Coa (EC 1.3.3.6, 4.2.1.17), encoded by (EHHADH and ACOX1) or (ECH1 and ACOX1). PMID 8295400, 14708889, 1444166.
- H2O + 3-hydroxy-sebacoyl-CoA -> CoA + H+ + 3-hydroxy-sebacic acid in the peroxisome. Formation of 3-hydroxy-sebacic acid, no gene assigned. PMID 8295400, 14708889, 1444166. MetaNetX MNXR203985.
- L-carnitine + dodecanedioyl-CoA <-> CoA + Dodecanedioyl Carnitine in the peroxisome. Production of Dodecanedioyl Carnitine (EC 2.3.1.137), encoded by CROT. PMID 15060085, 18264800, 20560540.
- CoA + FAD + H2O + heptadecanoyl-CoA + NAD+ -> acetyl-CoA + FADH2 + H+ + NADH + pentadecanoyl-CoA in the mitochondria. Fatty Acid Beta Oxidation (C17->C15), Mitochondrial, encoded by ACADVL and HADHA and HADHB. PMID 18391478. MetaNetX MNXR99311.
- 6 CoA + 6 FAD + 6 H2O + 6 NAD+ + pentadecanoyl-CoA -> 6 acetyl-CoA + 6 FADH2 + 6 H+ + 6 NADH + propanoyl-CoA in the mitochondria. Beta Oxidation of Long Chain Fatty Acid (Odd Chain) (EC 1.3.8.7), encoded by ACADM or ACADS. PMID 2565344. MetaNetX MNXR99291.
- CoA + FAD + H2O + NAD+ + pentadecanoyl-CoA -> acetyl-CoA + FADH2 + H+ + NADH + tridecanoyl-CoA in the mitochondria. Fatty Acid Beta Oxidation (C15->C13), Mitochondrial, encoded by ACADVL and HADHA and HADHB. PMID 18391478.
- CoA + FAD + H2O + NAD+ + tridecanoyl-CoA -> acetyl-CoA + FADH2 + H+ + NADH + undecanoyl-CoA in the mitochondria. Fatty Acid Beta Oxidation (C13->C11), Mitochondrial, encoded by ACADVL and HADHA and HADHB. PMID 18391478. MetaNetX MNXR157335.
- CoA + FAD + H2O + NAD+ + undecanoyl-CoA -> acetyl-CoA + FADH2 + H+ + NADH + nonanoyl-CoA in the mitochondria. Fatty Acid Beta Oxidation (C11->C9), Mitochondrial, encoded by ACADM and ECHS1 and HADH and ACAA2. PMID 18391478. MetaNetX MNXR157325.
- CoA + FAD + H2O + NAD+ + nonanoyl-CoA -> acetyl-CoA + FADH2 + H+ + heptanoyl-CoA + NADH in the mitochondria. Fatty Acid Beta Oxidation (C9->C7), Mitochondrial, encoded by ACADM and ECHS1 and HADH and ACAA2. PMID 18391478. MetaNetX MNXR157415.
- CoA + FAD + H2O + heptanoyl-CoA + NAD+ -> acetyl-CoA + FADH2 + H+ + NADH + pentanoyl-CoA in the mitochondria. Fatty Acid Beta Oxidation (C7->C5), Mitochondrial, encoded by ACADM and ECHS1 and HADH and ACAA2. PMID 18391478. MetaNetX MNXR157409.
- CoA + FAD + H2O + NAD+ + pentanoyl-CoA -> acetyl-CoA + FADH2 + H+ + NADH + propanoyl-CoA in the mitochondria. Fatty Acid Beta Oxidation (C5->C3), Mitochondrial, encoded by ACADS and ECHS1 and HADH and ACAA2. PMID 10200137. MetaNetX MNXR157401.
- (4Z,7Z,10Z,13Z,16Z)-docosapentaenoyl-CoA + FAD -> FADH2 + 2,4,7,10,13,16-docosahexenoyl-CoA in the mitochondria. Fatty Acid Beta Oxidation (C22:5->C22:6), Mitochondrial (EC 1.3.8.-), encoded by ACADVL. PMID 17374501. MetaNetX MNXR157388.
- H+ + NADPH + 2,4,7,10,13,16-docosahexenoyl-CoA -> NADP+ + 3,7,10,13,16-docosapentenoyl-CoA in the mitochondria. Fatty Acid Beta Oxidation (C22:6->C22:5), Mitochondrial (EC 1.3.1.124), encoded by DECR1. PMID 7818482. MetaNetX MNXR157392.
- 3,7,10,13,16-docosapentenoyl-CoA -> (2E,7Z,10Z,13Z,16Z)-docosapentaenoyl-CoA in the mitochondria. Isomerization (C22:5), Mitochondrial (EC 5.3.3.8), encoded by ECI1. PMID 15351645. MetaNetX MNXR157390.
- (2E,7Z,10Z,13Z,16Z)-docosapentaenoyl-CoA + CoA + H2O + NAD+ -> acetyl-CoA + arachidonoyl-CoA + H+ + NADH in the mitochondria. Fatty Acid Beta Oxidation (C22:5->C20:4), Mitochondrial, encoded by HADHA and HADHB. PMID 20195903, 20490924, 17143551. MetaNetX MNXR157387.
- (4Z,7Z,10Z,13Z,16Z,19Z)-docosahexaenoyl-CoA + FAD -> FADH2 + 2,4,7,10,13,16,19-docosaheptenoyl-CoA in the mitochondria. Fatty Acid Beta Oxidation (C22:6->C22:7), Mitochondrial (EC 1.3.8.-), encoded by ACADVL. PMID 17374501. MetaNetX MNXR204790.
- H+ + NADPH + 2,4,7,10,13,16,19-docosaheptenoyl-CoA -> NADP+ + 3,7,10,13,16,19-docosahexenoyl-CoA in the mitochondria. Fatty Acid Beta Oxidation (C22:7->C22:6), Mitochondrial (EC 1.3.1.124), encoded by DECR1. PMID 7818482. MetaNetX MNXR204791.
- 3,7,10,13,16,19-docosahexenoyl-CoA -> 2,7,10,13,16,19-docosahexenoyl-CoA in the mitochondria. Isomerization (C22:6), Mitochondrial (EC 5.3.3.8), encoded by ECI1. PMID 15351645. MetaNetX MNXR157394.
- CoA + H2O + NAD+ + 2,7,10,13,16,19-docosahexenoyl-CoA -> (5Z,8Z,11Z,14Z,17Z)-eicosapentaenoyl-CoA + acetyl-CoA + H+ + NADH in the mitochondria. Fatty Acid Beta Oxidation (C22:6->C20:5), Mitochondrial, encoded by ACADVL and HADHA and HADHB. PMID 20195903, 20490924, 17143551. MetaNetX MNXR157391.
- (15Z)-tetracosenoyl-CoA + CoA + FAD + H2O + NAD+ -> acetyl-CoA + FADH2 + H+ + NADH + 13-docosenoyl-CoA in the peroxisome. Fatty Acid Beta Oxidation (C24:1->C22:1), Peroxisomal, encoded by ACAA1 and EHHADH and HSD17B4 and ACOX1. PMID 20626744.
- CoA + FAD + H2O + NAD+ + 13-docosenoyl-CoA -> acetyl-CoA + FADH2 + H+ + NADH + 11-eicosenoyl-CoA in the peroxisome. Fatty Acid Beta Oxidation (C22:1->C20:1), Peroxisomal, encoded by ACAA1 and EHHADH and HSD17B4 and ACOX1. PMID 20626744.
- CoA + FAD + H2O + NAD+ + 11-eicosenoyl-CoA -> acetyl-CoA + FADH2 + H+ + NADH + 9-octadecenoyl-CoA in the peroxisome. Fatty Acid Beta Xoidation (C20:1->C18:1), Peroxisomal, encoded by ACAA1 and EHHADH and HSD17B4 and ACOX1. PMID 20626744, 3821403.
- CoA + FAD + H2O + NAD+ + 9-octadecenoyl-CoA -> 7-hexadecenoyl-CoA + acetyl-CoA + FADH2 + H+ + NADH in the peroxisome. Fatty Acid Beta Xoidation (C18:1->C16:1), Peroxisomal, encoded by ACAA1 and EHHADH and HSD17B4 and ACOX1. PMID 10709653, 11296696, 11330072, 16766224, 3821403.
- 7-hexadecenoyl-CoA + CoA + FAD + H2O + NAD+ -> 5-tetradecenoyl-CoA + acetyl-CoA + FADH2 + H+ + NADH in the peroxisome. Fatty Acid Beta Xoidation (C16:1->C14:1), Peroxisomal, encoded by ACAA1 and EHHADH and HSD17B4 and ACOX1. PMID 10709653, 11296696, 11330072, 16766224.
- 5-tetradecenoyl-CoA + CoA + FAD + H2O + NAD+ -> (3Z)-dodecenoyl-CoA + acetyl-CoA + FADH2 + H+ + NADH in the peroxisome. Fatty Acid Beta Xoidation (C14:1->C12:1), Peroxisomal, encoded by ACAA1 and EHHADH and HSD17B4 and ACOX1. PMID 10709653, 11296696, 11330072, 16766224.
- 3-methylcrotonyl-CoA + H2O -> 3-hydroxyisovaleryl-CoA in the mitochondria. Fatty Acid Beta Oxidation (C5->C5Oh), Mitochondrial (EC 4.2.1.-), encoded by AUH. PMID 8582058. Rhea 31081, 31079; KEGG R04137; MetaNetX MNXR190216.
- 3-hydroxyisovaleryl-CoA [mitochondria] <-> 3-hydroxyisovaleryl-CoA [cytosol]. Transport of 3-Hydroxyisovalerylcoa from Mitochondria into the Cytosol, encoded by DBI. PMID 20511713, 11859412, 16908521, 8001684. MetaNetX MNXR158232.
- CoA + FAD + H2O + NAD+ + 4,8-dimethylnonanoyl-CoA -> acetyl-CoA + FADH2 + H+ + NADH + 2,6-dimethylheptanoyl-CoA in the mitochondria. Fatty Acid Beta Oxidation (C9Br->C7Br), Mitochondrial, encoded by ACADM. PMID 9469587, 9714723, 11591435. MetaNetX MNXR99272.
- (6Z,9Z)-octadecadienoyl-CoA + CoA + FAD + H2O + NAD+ -> acetyl-CoA + FADH2 + H+ + NADH + trans7,10-hexadecadienoyl-CoA in the mitochondria. Fatty Acid Beta Oxidation Trans (C18:2->C16:2), Mitochondrial, encoded by ACADVL and HADHA and HADHB. PMID 20195903, 20490924, 17143551.
- FAD + H2O + trans7,10-hexadecadienoyl-CoA -> FADH2 + 3-hydroxy trans7,10-hexadecadienoyl-CoA in the mitochondria. Fatty Acid Beta Oxidation (C16:2->C16:2Oh), Mitochondrial, encoded by ACADVL and HADHA. PMID 21281499.
- 3-hydroxy trans7,10-hexadecadienoyl-CoA [mitochondria] <-> 3-hydroxy trans7,10-hexadecadienoyl-CoA [cytosol]. diazepam binding inhibitor, acyl-CoA binding protein, encoded by DBI. PMID 20511713, 11859412, 16908521, 8001684. MetaNetX MNXR155000.
- CoA + FAD + H2O + NAD+ + trans7,10-hexadecadienoyl-CoA -> acetyl-CoA + FADH2 + H+ + NADH + trans5,8tetradecadienoyl-CoA in the mitochondria. Fatty Acid Beta Oxidation Trans (C16:2->C14:2), Mitochondrial, encoded by ACADVL and HADHA and HADHB. PMID 20195903, 20490924, 17143551.
- FAD + H2O + trans5,8tetradecadienoyl-CoA -> FADH2 + 3-hydroxy trans5,8tetradecadienoyl-CoA in the mitochondria. Fatty Acid Beta Oxidation (C14:2->C14:2Oh), Mitochondrial, encoded by ACADVL and HADHA. PMID 21281499. MetaNetX MNXR157341.
- 3-hydroxy trans5,8tetradecadienoyl-CoA [mitochondria] <-> 3-hydroxy trans5,8tetradecadienoyl-CoA [cytosol]. diazepam binding inhibitor, acyl-CoA binding protein, encoded by DBI. PMID 20511713, 11859412, 16908521, 8001684. MetaNetX MNXR154983.
- CoA + FAD + H2O + NAD+ + trans5,8tetradecadienoyl-CoA -> acetyl-CoA + FADH2 + H+ + NADH + trans3,6dodecadienoyl-CoA in the mitochondria. Fatty Acid Beta Oxidation Trans (C14:2->C12:2), Mitochondrial, encoded by ACADVL and HADHA and HADHB. PMID 20195903, 20490924, 17143551.
- trans3,6dodecadienoyl-CoA -> trans2,6dodecadienoyl-CoA in the mitochondria. Isomerization Trans (C12:2), Mitochondrial (EC 5.3.3.8), encoded by ECI1. PMID 15351645.
- CoA + H2O + NAD+ + trans2,6dodecadienoyl-CoA -> acetyl-CoA + H+ + NADH + trans4decenoyl-CoA in the mitochondria. Fatty Acid Beta Oxidation Trans (C12:2->C10:1), Mitochondrial, encoded by ECHS1 and HADH and ACAA2. PMID 20195903, 20490924, 17143551. MetaNetX MNXR157420.
- FAD + trans4decenoyl-CoA -> FADH2 + cis2trans4decadienoyl-CoA in the mitochondria. Fatty Acid Beta Oxidation Trans (C10:1->C10:2), Mitochondrial (EC 1.3.8.7), encoded by ACADM. PMID 15337167.
- H+ + NADPH + cis2trans4decadienoyl-CoA -> NADP+ + trans-3-decenoyl-CoA in the mitochondria. Fatty Acid Beta Oxidation Trans (C10:2->C10:1), Mitochondrial (EC 1.3.1.124), encoded by DECR1. PMID 7818482. MetaNetX MNXR204731.
- H2O + trans7,10-hexadecadienoyl-CoA -> CoA + H+ + 7Z,10Z-hexadecadienoic acid in the mitochondria. Hydrolysis of Trans7, 10-Hexadecadienoylcoa to 7Z, 10Z-Hexadecadienoic Acid (EC 3.1.2.2), encoded by ACOT7 or ACOT8 or ACOT13 or ACOT2. PMID 11755680.
- glutaryl-CoA [mitochondria] <-> glutaryl-CoA [cytosol]. transport of glutaryl-CoA from mitochondria into cytosol, encoded by DBI. PMID 20511713, 11859412, 16908521, 8001684. MetaNetX MNXR157834.
- (S)-hydroxydecanoyl-CoA [mitochondria] <-> (S)-hydroxydecanoyl-CoA [cytosol]. transport of (S)-3-hydroxydecanoyl-CoA from mitochondria into the cytosol, encoded by DBI. PMID 20511713, 11859412, 16908521, 8001684. MetaNetX MNXR188221.
- isovaleryl-CoA [mitochondria] -> isovaleryl-CoA [cytosol]. transport of isovaleryl-CoA from mitochondria into cytosol, encoded by DBI. PMID 20511713, 11859412, 16908521, 8001684. MetaNetX MNXR100894.
- ATP [cytosol] + cis-vaccenic acid [extracellular] + CoA [cytosol] -> AMP [cytosol] + PPi [cytosol] + 11-octadecenoyl-CoA [cytosol]. Uptake of Vaccenic Acid, encoded by SLC27A5 or SLC27A6 or SLC27A1 or SLC27A2 or SLC27A3 or SLC27A4. PMID 16868315, 17901542, 16357361, 17495600. MetaNetX MNXR144145.
- ATP + CoA + succinate -> AMP + PPi + succinyl-CoA in the cytosol. Activation of Succinate, no gene assigned. PMID 16103133. MetaNetX MNXR162795.
- H2O + tetradecadienoyl-CoA -> CoA + H+ + cia-5,8, tetradecadienoic acid in the cytosol. Hydrolysis of tetradecadienoyl-CoA to Cis-5, 8-Tetradecadienoic Acid (EC 3.1.2.2), no gene assigned.
- H2O + tetradecenoyl-CoA (N-C14:1) -> (9E)-tetradecenoic acid + CoA + H+ in the cytosol. hydrolysis of fatty acyl-CoA (14:1) (EC 3.1.2.2), encoded by ACOT1.
- H2O + hexanoyl-CoA -> CoA + H+ + hexanoic acid in the cytosol. Hexanoyl-CoA hydrolase (EC 3.1.2.2), encoded by ACOT12. PMID 8371066. Rhea 40115; MetaNetX MNXR190992. https://www.springer.com/gp/book/9789400957800
- H+ + hexanoic acid + NADPH + O2 -> H2O + NADP+ + 5-hydroxyhexanoic acid in the cytosol. Formation of 5-Hydroxy-Hexanoate, no gene assigned. PMID 8371066. MetaNetX MNXR154071. https://www.springer.com/gp/book/9789400957800
- H+ + NADPH + O2 + octanoic acid -> H2O + NADP+ + 7-Hydroxy-Octanoate in the cytosol. Formation of 7-Hydroxy-Octanoate, no gene assigned. PMID 8799296, 2094705. MetaNetX MNXR154139.
- butyryl-CoA + CO2 -> H+ + ethylmalonyl-CoA in the cytosol. Formation of Ethylmalonyl Coa, no gene assigned. PMID 500826, 8283379, 22133302, 8725270. Rhea 32131; KEGG R09958; MetaNetX MNXR173886.
- H2O + ethylmalonyl-CoA -> CoA + H+ + ethylmalonic acid in the cytosol. Formation of ethylmalonic acid, no gene assigned. PMID 500826, 8283379, 22133302, 8725270. MetaNetX MNXR156284.
- ethylmalonyl-CoA -> methyl-succinyl-CoA in the cytosol. Formation of Methyl-Succinyl Coa (EC 1.1.1.27), no gene assigned. PMID 8799296, 2094705. MetaNetX MNXR190382.
- H2O + methyl-succinyl-CoA -> CoA + H+ + Methyl-Succinate in the cytosol. Formation of Methyl-Succinate, no gene assigned. PMID 8799296, 2094705. MetaNetX MNXR159599.
- FAD + heptadecanoyl-CoA -> FADH2 + trans-delta-2-heptadecanoyl-CoA in the mitochondria. Dehydrogenation of Heptadecanoyl Coa (EC 1.3.8.8), encoded by ACADL. Harpers illustrated Biochemistry (2009) 28th edition ISBN:9781282335806
- H2O + trans-delta-2-heptadecanoyl-CoA -> CoA + H+ + trans-delta-2-heptadecanoic acid in the mitochondria. Hydrolysis of Heptadecenoyl Coa (EC 3.1.2.2), encoded by ACOT7 or ACOT8 or ACOT13 or ACOT2. PMID 11755680.
- H2O + trans,cis,cis-2,11,14-eicosatrienoyl-CoA -> CoA + H+ + trans,cis,cis-2,11,14-eicosatrienoic acid in the cytosol. acyl-CoA thioesterase (trans,cis,cis-2,11,14...) (EC 3.1.2.2), encoded by ACOT7 or ACOT13 or ACOT11 or ACOT1. PMID 11755680.